Microbial metabolism in diverse environments - Moraxella sp. FZFQ2102 (part 1 of 2)
KEGG pathway mora01120
Organism: Moraxella sp. FZFQ2102 (Prokaryotes > Bacteria > other Gammaproteobacteria > Moraxella)
Projected from a reference pathway through KEGG orthologs, so not all of it need apply to this organism.
Class: Pathway map

Methylcitrate cycle (module M00982, complete in this genome)
1. Oxaloacetate + Propanoyl-CoA <=> 2-Methylcitrate. 2-Methylcitrate + CoA <=> Propanoyl-CoA + Oxaloacetate + H2O (R00931, EC 2.3.3.5). Catalysed by 2-methylcitrate synthase: prpC (NGM44_05295).
2. 2-Methylcitrate <=> 2-Methyl-trans-aconitate. 2-Methylcitrate <=> 2-Methyl-trans-aconitate + H2O (R11263, EC 4.2.1.117). Catalysed by 2-methylcitrate dehydratase (2-methyl-trans-aconitate forming): acnD (NGM44_05305).
3. 2-Methyl-trans-aconitate <=> (Z)-But-2-ene-1,2,3-tricarboxylate (R11264, EC 5.3.3.-). Catalysed by 2-methylaconitate isomerase: prpF (NGM44_05325).
4. (Z)-But-2-ene-1,2,3-tricarboxylate <=> (2S,3R)-3-Hydroxybutane-1,2,3-tricarboxylate. (2S,3R)-3-Hydroxybutane-1,2,3-tricarboxylate <=> (Z)-But-2-ene-1,2,3-tricarboxylate + H2O (R04425, EC 4.2.1.99). Catalysed by aconitate hydratase 2 / 2-methylisocitrate dehydratase: NGM44_07585.
5. (2S,3R)-3-Hydroxybutane-1,2,3-tricarboxylate <=> Succinate. (2S,3R)-3-Hydroxybutane-1,2,3-tricarboxylate <=> Pyruvate + Succinate (R00409, EC 4.1.3.30). Catalysed by isocitrate/methylisocitrate lyase: NGM44_07295; methylisocitrate lyase: prpB (NGM44_05285).
6. Succinate <=> Fumarate. Quinone + Succinate <=> Hydroquinone + Fumarate (R02164, EC 1.3.5.1). Catalysed by succinate dehydrogenase flavoprotein subunit: sdhA (NGM44_06120); succinate dehydrogenase iron-sulfur subunit: NGM44_06125; succinate dehydrogenase cytochrome b subunit: sdhC (NGM44_06110); succinate dehydrogenase membrane anchor subunit: sdhD (NGM44_06115).
7. Fumarate <=> (S)-Malate. (S)-Malate <=> Fumarate + H2O (R01082, EC 4.2.1.2). Catalysed by fumarate hydratase, class I: NGM44_04420.
8. (S)-Malate <=> Oxaloacetate. (S)-Malate + NAD+ <=> Oxaloacetate + NADH + H+ (R00342, EC 1.1.1.37). Catalysed by malate dehydrogenase: NGM44_07815. Alternatively: (S)-Malate + Quinone <=> Oxaloacetate + Hydroquinone (R00361, EC 1.1.5.4). Catalysed by malate dehydrogenase (quinone): mqo (NGM44_03085).

Pentose phosphate pathway, non-oxidative phase, fructose-6P => ribose-5P (module M00007, complete in this genome)
1. D-Fructose 6-phosphate + D-Glyceraldehyde 3-phosphate <=> D-Erythrose 4-phosphate + D-Xylulose 5-phosphate (R01067, EC 2.2.1.1). Catalysed by transketolase: tkt (NGM44_08600).
2. D-Erythrose 4-phosphate + D-Fructose 6-phosphate <=> Sedoheptulose 7-phosphate + D-Glyceraldehyde 3-phosphate. Sedoheptulose 7-phosphate + D-Glyceraldehyde 3-phosphate <=> D-Erythrose 4-phosphate + D-Fructose 6-phosphate (R08575, EC 2.2.1.2). Catalysed by transaldolase: NGM44_00355.
3. Sedoheptulose 7-phosphate + D-Glyceraldehyde 3-phosphate <=> D-Ribose 5-phosphate + D-Xylulose 5-phosphate (R01641, EC 2.2.1.1). Catalysed by transketolase: tkt.
4. D-Xylulose 5-phosphate <=> D-Ribulose 5-phosphate. D-Ribulose 5-phosphate <=> D-Xylulose 5-phosphate (R01529, EC 5.1.3.1). Catalysed by ribulose-phosphate 3-epimerase: rpe (NGM44_00290).
5. D-Ribulose 5-phosphate <=> D-Ribose 5-phosphate. D-Ribose 5-phosphate <=> D-Ribulose 5-phosphate (R01056, EC 5.3.1.6). Catalysed by ribose 5-phosphate isomerase A: rpiA (NGM44_00685).

Reductive pentose phosphate cycle (Calvin cycle) (module M00165, partly present)
1. CO2 + D-Ribulose 1,5-bisphosphate <=> 3-Phospho-D-glycerate. Reaction R00024. No gene is listed for this step.
2. 3-Phospho-D-glycerate <=> 3-Phospho-D-glyceroyl phosphate. ATP + 3-Phospho-D-glycerate <=> ADP + 3-Phospho-D-glyceroyl phosphate (R01512, EC 2.7.2.3). Catalysed by phosphoglycerate kinase: NGM44_00520.
3. 3-Phospho-D-glyceroyl phosphate <=> D-Glyceraldehyde 3-phosphate. D-Glyceraldehyde 3-phosphate + Orthophosphate + NAD+ <=> 3-Phospho-D-glyceroyl phosphate + NADH + H+ (R01061, EC 1.2.1.12). Catalysed by glyceraldehyde 3-phosphate dehydrogenase (phosphorylating): NGM44_01575, NGM44_08610.
4. D-Glyceraldehyde 3-phosphate <=> Glycerone phosphate (R01015, EC 5.3.1.1). Catalysed by triosephosphate isomerase (TIM): tpiA (NGM44_04665).
5. D-Glyceraldehyde 3-phosphate + Glycerone phosphate <=> D-Fructose 1,6-bisphosphate. D-Fructose 1,6-bisphosphate <=> Glycerone phosphate + D-Glyceraldehyde 3-phosphate (R01068, EC 4.1.2.13). Catalysed by fructose-bisphosphate aldolase, class II: fba (NGM44_00510).
6. D-Fructose 1,6-bisphosphate <=> D-Fructose 6-phosphate. D-Fructose 1,6-bisphosphate + H2O <=> D-Fructose 6-phosphate + Orthophosphate (R00762, EC 3.1.3.11). Catalysed by fructose-1,6-bisphosphatase I: NGM44_08290.
7. D-Fructose 6-phosphate + D-Glyceraldehyde 3-phosphate <=> D-Erythrose 4-phosphate + D-Xylulose 5-phosphate. Reaction R01067 (tkt), as in step 1 of module M00007.
8. D-Erythrose 4-phosphate + Glycerone phosphate <=> Sedoheptulose 1,7-bisphosphate. Sedoheptulose 1,7-bisphosphate <=> Glycerone phosphate + D-Erythrose 4-phosphate (R01829, EC 4.1.2.13). Catalysed by fructose-bisphosphate aldolase, class II: fba.
9. From the product of step 7: D-Erythrose 4-phosphate + D-Fructose 6-phosphate <=> Sedoheptulose 7-phosphate + D-Glyceraldehyde 3-phosphate. Reaction R08575 (NGM44_00355), as in step 2 of module M00007.
10. From the product of step 8: Sedoheptulose 1,7-bisphosphate <=> Sedoheptulose 7-phosphate. Reaction R01845. No gene is listed for this step.
11. Sedoheptulose 7-phosphate + D-Glyceraldehyde 3-phosphate <=> D-Ribose 5-phosphate + D-Xylulose 5-phosphate. Reaction R01641 (tkt), as in step 3 of module M00007.
12. D-Ribose 5-phosphate <=> D-Ribulose 5-phosphate. Reaction R01056 (rpiA), as in step 5 of module M00007.
13. From the product of step 11: D-Xylulose 5-phosphate <=> D-Ribulose 5-phosphate. Reaction R01529 (rpe), as in step 4 of module M00007.
14. D-Ribulose 5-phosphate <=> D-Ribulose 1,5-bisphosphate. Reaction R01523. No gene is listed for this step.

Reductive citrate cycle (Arnon-Buchanan cycle) (module M00173, partly present)
1. Acetyl-CoA <=> Pyruvate. Reaction R01196 or R10866. No gene is listed for this step.
2. Pyruvate <=> Phosphoenolpyruvate. ATP + Pyruvate + H2O <=> AMP + Phosphoenolpyruvate + Orthophosphate (R00199, EC 2.7.9.2). Catalysed by pyruvate, water dikinase: ppsA (NGM44_09385).
3. Phosphoenolpyruvate <=> Oxaloacetate. Orthophosphate + Oxaloacetate <=> H2O + Phosphoenolpyruvate + CO2 (R00345, EC 4.1.1.31). Catalysed by phosphoenolpyruvate carboxylase: ppc (NGM44_08810).
4. Oxaloacetate <=> (S)-Malate. Reaction R00342 (NGM44_07815), as in step 8 of module M00982.
5. (S)-Malate <=> Fumarate. Reaction R01082 (NGM44_04420), as in step 7 of module M00982.
6. Fumarate <=> Succinate. Reaction R02164 (sdhA, NGM44_06125, sdhC, sdhD), as in step 6 of module M00982.
7. Succinate <=> Succinyl-CoA. Reaction R00405. No gene is listed for this step.
8. Succinyl-CoA <=> 2-Oxoglutarate. Reaction R01197. No gene is listed for this step.
9. 2-Oxoglutarate <=> Isocitrate. Isocitrate + NADP+ <=> 2-Oxoglutarate + CO2 + NADPH + H+ (R00267, EC 1.1.1.42). Catalysed by isocitrate dehydrogenase: NGM44_07375.
10. Isocitrate <=> cis-Aconitate. Isocitrate <=> cis-Aconitate + H2O (R01900, EC 4.2.1.3). Catalysed by aconitate hydratase 2 / 2-methylisocitrate dehydratase: NGM44_07585.
11. cis-Aconitate <=> Citrate. Citrate <=> cis-Aconitate + H2O (R01325, EC 4.2.1.3). Catalysed by aconitate hydratase 2 / 2-methylisocitrate dehydratase: NGM44_07585.
12. Citrate <=> (3S)-Citryl-CoA. Reaction R01322. No gene is listed for this step.
13. (3S)-Citryl-CoA <=> Oxaloacetate + Acetyl-CoA. Reaction R00354. No gene is listed for this step.

Pentose phosphate pathway (Pentose phosphate cycle) (module M00004, partly present)
1. beta-D-Glucose 6-phosphate <=> D-Glucono-1,5-lactone 6-phosphate. Reaction R02736 or R10907. No gene is listed for this step.
2. D-Glucono-1,5-lactone 6-phosphate <=> 6-Phospho-D-gluconate. Reaction R02035. No gene is listed for this step.
3. 6-Phospho-D-gluconate <=> D-Ribulose 5-phosphate. Reaction R01528 or R10221. No gene is listed for this step.
4. D-Ribulose 5-phosphate <=> D-Xylulose 5-phosphate. Reaction R01529 (rpe), as in step 4 of module M00007.
5. From the product of step 3: D-Ribulose 5-phosphate <=> D-Ribose 5-phosphate. Reaction R01056 (rpiA), as in step 5 of module M00007.
6. D-Ribose 5-phosphate + D-Xylulose 5-phosphate <=> Sedoheptulose 7-phosphate + D-Glyceraldehyde 3-phosphate. Reaction R01641 (tkt), as in step 3 of module M00007.
7. Sedoheptulose 7-phosphate + D-Glyceraldehyde 3-phosphate <=> D-Erythrose 4-phosphate + D-Fructose 6-phosphate. Reaction R08575 (NGM44_00355), as in step 2 of module M00007.
8. D-Erythrose 4-phosphate + D-Xylulose 5-phosphate <=> D-Fructose 6-phosphate + D-Glyceraldehyde 3-phosphate. Reaction R01067 (tkt), as in step 1 of module M00007.
9. D-Fructose 6-phosphate <=> alpha-D-Glucose 6-phosphate. alpha-D-Glucose 6-phosphate <=> D-Fructose 6-phosphate (R13199, EC 5.3.1.9). Catalysed by glucose-6-phosphate isomerase: pgi (NGM44_05740).
10. alpha-D-Glucose 6-phosphate <=> beta-D-Glucose 6-phosphate (R02739, EC 5.3.1.9). Catalysed by glucose-6-phosphate isomerase: pgi.

Formaldehyde assimilation, serine pathway (module M00346, partly present)
1. Glycine <=> L-Serine. 5,10-Methylenetetrahydrofolate + Glycine + H2O <=> Tetrahydrofolate + L-Serine (R00945, EC 2.1.2.1). Catalysed by glycine hydroxymethyltransferase: NGM44_07285.
2. L-Serine <=> Hydroxypyruvate. Reaction R00588. No gene is listed for this step.
3. Hydroxypyruvate <=> D-Glycerate. D-Glycerate + NAD+ <=> Hydroxypyruvate + NADH + H+ (R01388, EC 1.1.1.29). Catalysed by glycerate dehydrogenase: NGM44_03150.
4. D-Glycerate <=> 2-Phospho-D-glycerate. Reaction R08572. No gene is listed for this step.
5. 2-Phospho-D-glycerate <=> Phosphoenolpyruvate. 2-Phospho-D-glycerate <=> Phosphoenolpyruvate + H2O (R00658, EC 4.2.1.11). Catalysed by enolase 1/2/3: eno (NGM44_08705).
6. Phosphoenolpyruvate <=> Oxaloacetate. Reaction R00345 (ppc), as in step 3 of module M00173.
7. Oxaloacetate <=> (S)-Malate. Reaction R00342 (NGM44_07815), as in step 8 of module M00982.
8. (S)-Malate <=> L-Malyl-CoA. Reaction R01256. No gene is listed for this step.
9. L-Malyl-CoA <=> Glyoxylate. Reaction R00473. No gene is listed for this step.
10. Glyoxylate <=> Glycine. Reaction R00588. No gene is listed for this step.

Ectoine biosynthesis, aspartate => ectoine (module M00033, partly present)
1. L-Aspartate <=> 4-Phospho-L-aspartate. ATP + L-Aspartate <=> ADP + 4-Phospho-L-aspartate (R00480, EC 2.7.2.4). Catalysed by aspartate kinase: NGM44_01055.
2. 4-Phospho-L-aspartate <=> L-Aspartate 4-semialdehyde. L-Aspartate 4-semialdehyde + Orthophosphate + NADP+ <=> 4-Phospho-L-aspartate + NADPH + H+ (R02291, EC 1.2.1.11). Catalysed by aspartate-semialdehyde dehydrogenase: asd (NGM44_01100).
3. L-Aspartate 4-semialdehyde <=> L-2,4-Diaminobutanoate. L-Glutamate + L-Aspartate 4-semialdehyde <=> 2-Oxoglutarate + L-2,4-Diaminobutanoate (R06977, EC 2.6.1.76). Catalysed by diaminobutyrate-2-oxoglutarate transaminase: NGM44_02490.
4. L-2,4-Diaminobutanoate <=> N(gamma)-Acetyldiaminobutyrate. Reaction R06978. No gene is listed for this step.
5. N(gamma)-Acetyldiaminobutyrate <=> Ectoine. Reaction R06979. No gene is listed for this step.

Dissimilatory nitrate reduction, nitrate => ammonia (module M00530, partly present)
1. Nitrate <=> Nitrite. Nitrite + Acceptor + H2O <=> Nitrate + Reduced acceptor (R00798, EC 1.7.99.-). Catalysed by nitrate reductase / nitrite oxidoreductase, alpha subunit: NGM44_10595; nitrate reductase / nitrite oxidoreductase, beta subunit: narH (NGM44_10590); nitrate reductase gamma subunit: narI (NGM44_10580). Alternatively: Nitrate + Hydroquinone <=> Nitrite + Quinone + H2O (R09497, EC 1.7.5.1). Catalysed by nitrate reductase / nitrite oxidoreductase, alpha subunit: NGM44_10595; nitrate reductase / nitrite oxidoreductase, beta subunit: narH; nitrate reductase gamma subunit: narI.
2. Nitrite <=> Ammonia. Reaction R00787 or R05712. No gene is listed for this step.

Further reactions
- Acetyl-CoA <=> Malonyl-CoA. ATP + Acetyl-CoA + HCO3- <=> ADP + Orthophosphate + Malonyl-CoA (R00742, EC 6.4.1.2). Catalysed by acetyl-CoA carboxylase, biotin carboxylase subunit: accC (NGM44_10760); acetyl-CoA carboxylase carboxyl transferase subunit alpha: NGM44_06820; acetyl-CoA carboxylase carboxyl transferase subunit beta: accD (NGM44_08175); acetyl-CoA carboxylase biotin carboxyl carrier protein: accB (NGM44_08065), accB (NGM44_10755).
- 3-Hydroxypropionyl-CoA <=> Propenoyl-CoA. 3-Hydroxypropionyl-CoA <=> Propenoyl-CoA + H2O (R03045, EC 4.2.1.17). Catalysed by 3-hydroxyacyl-CoA dehydrogenase / enoyl-CoA hydratase / 3-hydroxybutyryl-CoA epimerase / enoyl-CoA isomerase: fadB (NGM44_04765).
- Crotonoyl-CoA <=> (S)-3-Hydroxybutanoyl-CoA. (S)-3-Hydroxybutanoyl-CoA <=> Crotonoyl-CoA + H2O (R03026, EC 4.2.1.17). Catalysed by 3-hydroxyacyl-CoA dehydrogenase / enoyl-CoA hydratase / 3-hydroxybutyryl-CoA epimerase / enoyl-CoA isomerase: fadB.
- (S)-3-Hydroxybutanoyl-CoA <=> Acetoacetyl-CoA. (S)-3-Hydroxybutanoyl-CoA + NAD+ <=> Acetoacetyl-CoA + NADH + H+ (R01975, EC 1.1.1.35). Catalysed by 3-hydroxyacyl-CoA dehydrogenase / enoyl-CoA hydratase / 3-hydroxybutyryl-CoA epimerase / enoyl-CoA isomerase: fadB.
- Acetoacetyl-CoA <=> Acetyl-CoA. 2 Acetyl-CoA <=> CoA + Acetoacetyl-CoA (R00238, EC 2.3.1.16, 2.3.1.9). Catalysed by acetyl-CoA C-acetyltransferase: NGM44_01510, NGM44_10610; acetyl-CoA acyltransferase: fadA (NGM44_04760).
- Oxaloacetate + Acetyl-CoA <=> Citrate. Citrate + CoA <=> Acetyl-CoA + H2O + Oxaloacetate (R00351, EC 2.3.3.1, 2.3.3.5). Catalysed by citrate synthase: gltA (NGM44_06105); 2-methylcitrate synthase: prpC.
- Isocitrate <=> Oxalosuccinate. Isocitrate + NADP+ <=> Oxalosuccinate + NADPH + H+ (R01899, EC 1.1.1.42). Catalysed by isocitrate dehydrogenase: NGM44_07375.
- Oxalosuccinate <=> 2-Oxoglutarate. Oxalosuccinate <=> 2-Oxoglutarate + CO2 (R00268, EC 1.1.1.42). Catalysed by isocitrate dehydrogenase: NGM44_07375.
- 2-Oxoglutarate <=> L-Glutamate. L-Glutamate + NADP+ + H2O <=> 2-Oxoglutarate + Ammonia + NADPH + H+ (R00248, EC 1.4.1.13, 1.4.1.4). Catalysed by glutamate dehydrogenase (NADP+): gdhA (NGM44_08385); glutamate synthase (NADPH) large chain: gltB (NGM44_09575); glutamate synthase (NADPH) small chain: NGM44_09570.
- 5-Oxopentanoate <=> Glutarate. 5-Oxopentanoate + NAD+ + H2O <=> Glutarate + NADH + H+ (R02401, EC 1.2.1.20). Catalysed by succinate-semialdehyde dehydrogenase / glutarate-semialdehyde dehydrogenase: NGM44_04130.
- L-Lysine <=> D-Lysine (R00460, EC 5.1.1.10). Catalysed by amino-acid racemase: NGM44_09245; amino-acid racemase: alr (NGM44_09770), alr (NGM44_09775).
- L-2-Aminoadipate 6-semialdehyde <=> L-2-Aminoadipate (R13037). Catalysed by L-aminoadipate-semialdehyde dehydrogenase: NGM44_07600.
- L-2-Aminoadipate <=> 2-Oxoadipate. L-2-Aminoadipate + 2-Oxoglutarate <=> 2-Oxoadipate + L-Glutamate (R01939, EC 2.6.1.39). Catalysed by 2-aminoadipate transaminase: NGM44_07610.
- 2-Oxoadipate <=> (R)-2-Hydroxyglutarate. 2-Oxoadipate + Oxygen <=> (R)-2-Hydroxyglutarate + CO2 (R13011, EC 1.13.11.93). Catalysed by 2-oxoadipate dioxygenase/decarboxylase: NGM44_07605.
- trans-3-Hydroxycinnamate <=> trans-2,3-Dihydroxycinnamate. trans-3-Hydroxycinnamate + Oxygen + NADH + H+ <=> trans-2,3-Dihydroxycinnamate + H2O + NAD+ (R06787, EC 1.14.13.127). Catalysed by 3-(3-hydroxy-phenyl)propionate hydroxylase: NGM44_10475.
- 5-Carboxy-2-pentenoyl-CoA <=> (3S)-3-Hydroxyadipyl-CoA. 5-Carboxy-2-pentenoyl-CoA + H2O <=> (3S)-3-Hydroxyadipyl-CoA (R06942, EC 4.2.1.17). Catalysed by 3-hydroxyacyl-CoA dehydrogenase / enoyl-CoA hydratase / 3-hydroxybutyryl-CoA epimerase / enoyl-CoA isomerase: fadB.
- (3S)-3-Hydroxyadipyl-CoA <=> 3-Oxoadipyl-CoA. (3S)-3-Hydroxyadipyl-CoA + NAD+ <=> 3-Oxoadipyl-CoA + NADH + H+ (R06941, EC 1.1.1.35). Catalysed by 3-hydroxyacyl-CoA dehydrogenase / enoyl-CoA hydratase / 3-hydroxybutyryl-CoA epimerase / enoyl-CoA isomerase: fadB.
- 3-Oxoadipyl-CoA <=> Succinyl-CoA. Succinyl-CoA + Acetyl-CoA <=> CoA + 3-Oxoadipyl-CoA (R00829, EC 2.3.1.16). Catalysed by acetyl-CoA acyltransferase: fadA.
- Acetate <=> Acetyl phosphate. ATP + Acetate <=> ADP + Acetyl phosphate (R00315, EC 2.7.2.1). Catalysed by acetate kinase: NGM44_08240.
- 10-Formyltetrahydrofolate <=> 5,10-Methenyltetrahydrofolate. 5,10-Methenyltetrahydrofolate + H2O <=> 10-Formyltetrahydrofolate + H+ (R01655, EC 3.5.4.9). Catalysed by methylenetetrahydrofolate dehydrogenase (NADP+) / methenyltetrahydrofolate cyclohydrolase: folD (NGM44_01485).
- 5,10-Methenyltetrahydrofolate <=> 5,10-Methylenetetrahydrofolate. 5,10-Methylenetetrahydrofolate + NADP+ <=> 5,10-Methenyltetrahydrofolate + NADPH (R01220, EC 1.5.1.5). Catalysed by methylenetetrahydrofolate dehydrogenase (NADP+) / methenyltetrahydrofolate cyclohydrolase: folD.
- 5,10-Methylenetetrahydrofolate <=> 5-Methyltetrahydrofolate. 5-Methyltetrahydrofolate + NAD+ <=> 5,10-Methylenetetrahydrofolate + NADH + H+ (R07168, EC 1.5.1.54). Catalysed by methylenetetrahydrofolate reductase (NADH): metF (NGM44_00905).
- (2R)-3-Sulfolactate <=> 3-Sulfopyruvate. (2R)-3-Sulfolactate + NAD+ <=> 3-Sulfopyruvate + NADH + H+ (R07136, EC 1.1.1.37). Catalysed by malate dehydrogenase: NGM44_07815.
- 5-Carboxymethyl-2-hydroxymuconate <=> 5-Carboxy-2-oxohept-3-enedioate (R04379, EC 5.3.3.10). Catalysed by 5-carboxymethyl-2-hydroxymuconate isomerase: NGM44_00805.
- (S)-Malate <=> Pyruvate + CO2. (S)-Malate + NADP+ <=> Pyruvate + CO2 + NADPH + H+ (R00216, EC 1.1.1.40). Catalysed by malate dehydrogenase (oxaloacetate-decarboxylating)(NADP+): NGM44_02340.
- Sulfate <=> Adenylyl sulfate. ATP + Sulfate <=> Diphosphate + Adenylyl sulfate (R00529, EC 2.7.7.4). Catalysed by sulfate adenylyltransferase subunit 1: NGM44_04730; sulfate adenylyltransferase subunit 2: cysD (NGM44_04735).
- 3'-Phosphoadenylyl sulfate <=> Sulfite. Thioredoxin + 3'-Phosphoadenylyl sulfate <=> Thioredoxin disulfide + Sulfite + Adenosine 3',5'-bisphosphate (R02021, EC 1.8.4.8). Catalysed by phosphoadenosine phosphosulfate reductase: NGM44_04740.
- Sulfite <=> Hydrogen sulfide. Hydrogen sulfide + 3 NADP+ + 3 H2O <=> Sulfite + 3 NADPH + 3 H+ (R00858, EC 1.8.1.2). Catalysed by sulfite reductase (NADPH) hemoprotein beta-component: NGM44_01240.
- 3-(Methylthio)propanoyl-CoA <=> 3-(Methylthio)acryloyl-CoA. 3-(Methylthio)propanoyl-CoA + Acceptor <=> 3-(Methylthio)acryloyl-CoA + Reduced acceptor (R11130, EC 1.3.99.41). Catalysed by 3-(methylsulfanyl)propanoyl-CoA dehydrogenase: NGM44_01920, NGM44_01925, NGM44_05755.
- Nitric oxide <=> Nitrous oxide. 2 Nitric oxide + 2 Ferrocytochrome c + 2 H+ <=> Nitrous oxide + 2 Ferricytochrome c + H2O (R00294, EC 1.7.2.5). Catalysed by nitric oxide reductase subunit B: NGM44_05540.
- Acetaldehyde <=> Acetate. Acetaldehyde + NADP+ + H2O <=> Acetate + NADPH + H+ (R00711, EC 1.2.1.-). Catalysed by aldehyde dehydrogenase: NGM44_06315.
- Glycolate <=> Glyoxylate. Glycolate + NAD+ <=> Glyoxylate + NADH + H+ (R00717, EC 1.1.1.29). Catalysed by glycerate dehydrogenase: NGM44_03150.
